A KEGG organism pathway
Organism: Sedimentisphaera cyanobacteriorum L21-RPul-D3 (Prokaryotes > Bacteria > Planctomycetota > Sedimentisphaera)
The steps and any description are KEGG's general ones. This genome's genes are matched to them by orthology.

[Reaction sequence 1]
1) Oxaloacetate + Acetyl-CoA <=> Citrate. Citrate + CoA <=> Acetyl-CoA + H2O + Oxaloacetate (R00351, EC 2.3.3.5). Catalysed by 2-methylcitrate synthase: prpC1 (L21SP3_00602).
2) Citrate => Isocitrate. Citrate <=> cis-Aconitate + H2O (R01325, EC 4.2.1.3). Catalysed by aconitate hydratase A / 2-methylisocitrate dehydratase: hacA (L21SP3_00090). Then: Isocitrate <=> cis-Aconitate + H2O (R01900, EC 4.2.1.3). Catalysed by aconitate hydratase A / 2-methylisocitrate dehydratase: hacA. Alternatively: Citrate <=> Isocitrate (R01324, EC 4.2.1.3). Catalysed by aconitate hydratase A / 2-methylisocitrate dehydratase: hacA.
3) Isocitrate => 2-Oxoglutarate. Isocitrate + NADP+ <=> Oxalosuccinate + NADPH + H+ (R01899, EC 1.1.1.42). Catalysed by isocitrate dehydrogenase: icd2 (L21SP3_00404). Then: Oxalosuccinate <=> 2-Oxoglutarate + CO2 (R00268, EC 1.1.1.42). Catalysed by isocitrate dehydrogenase: icd2. Alternatively: Isocitrate + NADP+ <=> 2-Oxoglutarate + CO2 + NADPH + H+ (R00267, EC 1.1.1.42). Catalysed by isocitrate dehydrogenase: icd2.

[Reaction sequence 2 (genes listed for only part of it)]
1) Pyruvate + Thiamin diphosphate => 2-(alpha-Hydroxyethyl)thiamine diphosphate. Reaction R00014. No gene is listed for this step.
2) 2-(alpha-Hydroxyethyl)thiamine diphosphate + Enzyme N6-(lipoyl)lysine => [Dihydrolipoyllysine-residue acetyltransferase] S-acetyldihydrolipoyllysine + Thiamin diphosphate. Reaction R03270. No gene is listed for this step.
3) [Dihydrolipoyllysine-residue acetyltransferase] S-acetyldihydrolipoyllysine => Acetyl-CoA + Enzyme N6-(dihydrolipoyl)lysine. Acetyl-CoA + Enzyme N6-(dihydrolipoyl)lysine <=> CoA + [Dihydrolipoyllysine-residue acetyltransferase] S-acetyldihydrolipoyllysine (R02569, EC 2.3.1.12). Catalysed by pyruvate dehydrogenase E2 component (dihydrolipoyllysine-residue acetyltransferase): pdhC_1 (L21SP3_00711), pdhC_2 (L21SP3_02150).
  Alternative to steps 1-3: Pyruvate => Acetyl-CoA. Pyruvate + CoA + NAD+ <=> Acetyl-CoA + CO2 + NADH + H+ (R00209, EC 1.2.1.104). Catalysed by dihydrolipoyl dehydrogenase: L21SP3_01282, lpd (L21SP3_01964); pyruvate dehydrogenase E2 component (dihydrolipoyllysine-residue acetyltransferase): pdhC_1, pdhC_2. Alternatively: 2 Reduced ferredoxin + Acetyl-CoA + CO2 + 2 H+ <=> 2 Oxidized ferredoxin + Pyruvate + CoA (R01196, EC 1.2.7.1, 1.2.7.11). Catalysed by 2-oxoglutarate/2-oxoacid ferredoxin oxidoreductase subunit alpha: korA_2 (L21SP3_01814); 2-oxoglutarate/2-oxoacid ferredoxin oxidoreductase subunit beta: korB_2 (L21SP3_01813); pyruvate-ferredoxin/flavodoxin oxidoreductase: nifJ (L21SP3_00429). Alternatively: Pyruvate + CoA + Oxidized flavodoxin <=> Acetyl-CoA + CO2 + Reduced flavodoxin (R10866, EC 1.2.8.1). Catalysed by pyruvate-ferredoxin/flavodoxin oxidoreductase: nifJ.
4) Enzyme N6-(dihydrolipoyl)lysine => Enzyme N6-(lipoyl)lysine. Enzyme N6-(dihydrolipoyl)lysine + NAD+ <=> Enzyme N6-(lipoyl)lysine + NADH + H+ (R07618, EC 1.8.1.4). Catalysed by dihydrolipoyl dehydrogenase: L21SP3_01282, lpd.

[Reaction sequence 3]
1) L-Serine => O-Acetyl-L-serine. L-Serine + Acetyl-CoA <=> O-Acetyl-L-serine + CoA (R00586, EC 2.3.1.30). Catalysed by serine O-acetyltransferase: cysE (L21SP3_00482).
2) O-Acetyl-L-serine + Hydrogen sulfide => L-Cysteine. O-Acetyl-L-serine + Hydrogen sulfide <=> L-Cysteine + Acetate (R00897, EC 2.5.1.47). Catalysed by cysteine synthase: cysK1 (L21SP3_00481).

[Reaction sequence 4]
1) Acetyl-CoA <=> Acetyl phosphate. Acetyl-CoA + Orthophosphate <=> CoA + Acetyl phosphate (R00230, EC 2.3.1.8). Catalysed by phosphate acetyltransferase: pta_1 (L21SP3_00678).
2) Acetyl phosphate <=> Acetate. ATP + Acetate <=> ADP + Acetyl phosphate (R00315, EC 2.7.2.1). Catalysed by acetate kinase: ackA (L21SP3_00679).

[Reaction sequence 5 (genes listed for only part of it)]
1) alpha-D-Glucose => alpha-D-Glucose 6-phosphate. ATP + alpha-D-Glucose <=> ADP + alpha-D-Glucose 6-phosphate (R01786, EC 2.7.1.2). Catalysed by glucokinase: glcK_1 (L21SP3_00625), nagK_1 (L21SP3_00658), glcK_2 (L21SP3_01407), nagK_2 (L21SP3_02130).
2) alpha-D-Glucose 6-phosphate <=> D-Fructose 6-phosphate (R13199, EC 5.3.1.9). Catalysed by glucose-6-phosphate isomerase: pgi (L21SP3_01006).
3) D-Fructose 6-phosphate => D-Fructose 1,6-bisphosphate. ATP + D-Fructose 6-phosphate <=> ADP + D-Fructose 1,6-bisphosphate (R00756, EC 2.7.1.11). Catalysed by 6-phosphofructokinase 1: pfkA1 (L21SP3_00618); ATP-dependent phosphofructokinase / diphosphate-dependent phosphofructokinase: pfp_1 (L21SP3_00070), pfkA (L21SP3_00677), pfp_2 (L21SP3_01022).
4) D-Fructose 1,6-bisphosphate <=> Glycerone phosphate + D-Glyceraldehyde 3-phosphate (R01068, EC 4.1.2.13). Catalysed by fructose-bisphosphate aldolase, class II: fba (L21SP3_01597); fructose-bisphosphate aldolase, class I: fbaB (L21SP3_01115).
5) Glycerone phosphate <=> D-Glyceraldehyde 3-phosphate. D-Glyceraldehyde 3-phosphate <=> Glycerone phosphate (R01015, EC 5.3.1.1). Catalysed by triosephosphate isomerase (TIM): pgk_tpi_2 (L21SP3_01725).
6) D-Glyceraldehyde 3-phosphate <=> 3-Phospho-D-glyceroyl phosphate. D-Glyceraldehyde 3-phosphate + Orthophosphate + NAD+ <=> 3-Phospho-D-glyceroyl phosphate + NADH + H+ (R01061, EC 1.2.1.12). Catalysed by glyceraldehyde 3-phosphate dehydrogenase (phosphorylating): gap (L21SP3_01328).
7) 3-Phospho-D-glyceroyl phosphate <=> 3-Phospho-D-glycerate. Reaction R01512. No gene is listed for this step.
8) 3-Phospho-D-glycerate <=> 2-Phospho-D-glycerate. 2-Phospho-D-glycerate <=> 3-Phospho-D-glycerate (R01518, EC 5.4.2.12). Catalysed by 2,3-bisphosphoglycerate-independent phosphoglycerate mutase: gpmI (L21SP3_00817); 2,3-bisphosphoglycerate-independent phosphoglycerate mutase: L21SP3_01876.
9) 2-Phospho-D-glycerate <=> Phosphoenolpyruvate. 2-Phospho-D-glycerate <=> Phosphoenolpyruvate + H2O (R00658, EC 4.2.1.11). Catalysed by enolase 1/2/3: eno (L21SP3_00553).
10) Phosphoenolpyruvate => Pyruvate. Reaction R00200. No gene is listed for this step.

[Reaction sequence 6 (genes listed for only part of it)]
1) CO2 + D-Ribulose 1,5-bisphosphate => 3-Phospho-D-glycerate. Reaction R00024. No gene is listed for this step.
2) 3-Phospho-D-glycerate <=> 3-Phospho-D-glyceroyl phosphate. Reaction R01512. No gene is listed for this step.
3) 3-Phospho-D-glyceroyl phosphate <=> D-Glyceraldehyde 3-phosphate. Reaction R01061 (gap), as in step 6 of reaction sequence 5.
4) D-Glyceraldehyde 3-phosphate <=> Glycerone phosphate. Reaction R01015 (pgk_tpi_2), as in step 5 of reaction sequence 5.
5) D-Glyceraldehyde 3-phosphate + Glycerone phosphate <=> D-Fructose 1,6-bisphosphate. Reaction R01068 (fba, fbaB), as in step 4 of reaction sequence 5.
6) D-Fructose 1,6-bisphosphate => D-Fructose 6-phosphate. Reaction R00762. No gene is listed for this step.
7) D-Fructose 6-phosphate + D-Glyceraldehyde 3-phosphate <=> D-Erythrose 4-phosphate + D-Xylulose 5-phosphate (R01067, EC 2.2.1.1). Catalysed by transketolase: tkt (L21SP3_00510).
8) D-Erythrose 4-phosphate + Glycerone phosphate => Sedoheptulose 1,7-bisphosphate. Sedoheptulose 1,7-bisphosphate <=> Glycerone phosphate + D-Erythrose 4-phosphate (R01829, EC 4.1.2.13). Catalysed by fructose-bisphosphate aldolase, class II: fba; fructose-bisphosphate aldolase, class I: fbaB.
9) From the product of step 7: D-Erythrose 4-phosphate + D-Fructose 6-phosphate <=> Sedoheptulose 7-phosphate + D-Glyceraldehyde 3-phosphate. Reaction R08575. No gene is listed for this step.
10) From the product of step 8: Sedoheptulose 1,7-bisphosphate => Sedoheptulose 7-phosphate. Reaction R01845. No gene is listed for this step.
11) Sedoheptulose 7-phosphate + D-Glyceraldehyde 3-phosphate <=> D-Ribose 5-phosphate + D-Xylulose 5-phosphate (R01641, EC 2.2.1.1). Catalysed by transketolase: tkt.
12) D-Ribose 5-phosphate <=> D-Ribulose 5-phosphate (R01056, EC 5.3.1.6). Catalysed by ribose 5-phosphate isomerase B: ywlF_1 (L21SP3_00592), ywlF_2 (L21SP3_01576).
13) From the product of step 11: D-Xylulose 5-phosphate <=> D-Ribulose 5-phosphate. D-Ribulose 5-phosphate <=> D-Xylulose 5-phosphate (R01529, EC 5.1.3.1). Catalysed by ribulose-phosphate 3-epimerase: rpe (L21SP3_02185).
14) D-Ribulose 5-phosphate => D-Ribulose 1,5-bisphosphate. Reaction R01523. No gene is listed for this step.

[Reaction sequence 7 (genes listed for only part of it)]
1) beta-D-Glucose 6-phosphate => D-Glucono-1,5-lactone 6-phosphate. Reaction R02736 or R10907. No gene is listed for this step.
2) D-Glucono-1,5-lactone 6-phosphate => 6-Phospho-D-gluconate. Reaction R02035. No gene is listed for this step.
3) 6-Phospho-D-gluconate => D-Ribulose 5-phosphate. 6-Phospho-D-gluconate + NADP+ <=> D-Ribulose 5-phosphate + CO2 + NADPH + H+ (R01528, EC 1.1.1.44). Catalysed by 6-phosphogluconate dehydrogenase: gndA (L21SP3_00568). Alternatively: 6-Phospho-D-gluconate + NAD+ <=> D-Ribulose 5-phosphate + CO2 + NADH + H+ (R10221, EC 1.1.1.343). Catalysed by 6-phosphogluconate dehydrogenase: gndA.
4) D-Ribulose 5-phosphate <=> D-Xylulose 5-phosphate. Reaction R01529 (rpe), as in step 13 of reaction sequence 6.
5) From the product of step 3: D-Ribulose 5-phosphate <=> D-Ribose 5-phosphate. Reaction R01056 (ywlF_1, ywlF_2), as in step 12 of reaction sequence 6.
6) D-Ribose 5-phosphate + D-Xylulose 5-phosphate <=> Sedoheptulose 7-phosphate + D-Glyceraldehyde 3-phosphate. Reaction R01641 (tkt), as in step 11 of reaction sequence 6.
7) Sedoheptulose 7-phosphate + D-Glyceraldehyde 3-phosphate <=> D-Erythrose 4-phosphate + D-Fructose 6-phosphate. Reaction R08575. No gene is listed for this step.
8) D-Erythrose 4-phosphate + D-Xylulose 5-phosphate <=> D-Fructose 6-phosphate + D-Glyceraldehyde 3-phosphate. Reaction R01067 (tkt), as in step 7 of reaction sequence 6.
9) D-Fructose 6-phosphate <=> alpha-D-Glucose 6-phosphate. Reaction R13199 (pgi), as in step 2 of reaction sequence 5.
10) alpha-D-Glucose 6-phosphate <=> beta-D-Glucose 6-phosphate (R02739, EC 5.3.1.9). Catalysed by glucose-6-phosphate isomerase: pgi.

[Reaction sequence 8 (genes listed for only part of it)]
1) Glycine + Lipoylprotein => [Protein]-S8-aminomethyldihydrolipoyllysine + CO2. Reaction R03425. No gene is listed for this step.
2) [Protein]-S8-aminomethyldihydrolipoyllysine + Tetrahydrofolate <=> Dihydrolipoylprotein + 5,10-Methylenetetrahydrofolate + Ammonia (R04125, EC 2.1.2.10). Catalysed by glycine cleavage system T protein (aminomethyltransferase): gcvT (L21SP3_00401).
3) Dihydrolipoylprotein => Lipoylprotein. Dihydrolipoylprotein + NAD+ <=> Lipoylprotein + NADH + H+ (R03815, EC 1.8.1.4). Catalysed by dihydrolipoyl dehydrogenase: L21SP3_01282, lpd.
4) From the substrate of step 2: Glycine + Tetrahydrofolate => Ammonia + 5,10-Methylenetetrahydrofolate. Glycine + Tetrahydrofolate + NAD+ <=> 5,10-Methylenetetrahydrofolate + Ammonia + CO2 + NADH + H+ (R01221, EC 1.4.1.27). Catalysed by dihydrolipoyl dehydrogenase: L21SP3_01282, lpd; glycine cleavage system T protein (aminomethyltransferase): gcvT.

[Reaction sequence 9 (genes listed for only part of it)]
1) D-Gluconic acid => 2-Dehydro-3-deoxy-D-gluconate. Reaction R01538. No gene is listed for this step.
2) 2-Dehydro-3-deoxy-D-gluconate => 2-Dehydro-3-deoxy-6-phospho-D-gluconate. ATP + 2-Dehydro-3-deoxy-D-gluconate <=> ADP + 2-Dehydro-3-deoxy-6-phospho-D-gluconate (R01541, EC 2.7.1.45). Catalysed by 2-dehydro-3-deoxygluconokinase: kdgK (L21SP3_00326), iolC_1 (L21SP3_00434), iolC_2 (L21SP3_00567).
3) 2-Dehydro-3-deoxy-6-phospho-D-gluconate <=> D-Glyceraldehyde 3-phosphate + Pyruvate (R05605, EC 4.1.2.14). Catalysed by 2-dehydro-3-deoxyphosphogluconate aldolase / (4S)-4-hydroxy-2-oxoglutarate aldolase: eda_1 (L21SP3_00327), eda_2 (L21SP3_00433).
4) D-Glyceraldehyde 3-phosphate <=> 3-Phospho-D-glyceroyl phosphate. Reaction R01061 (gap), as in step 6 of reaction sequence 5.
5) 3-Phospho-D-glyceroyl phosphate <=> 3-Phospho-D-glycerate. Reaction R01512. No gene is listed for this step.

[Further reactions]
  Acetyl-CoA => Malonyl-CoA. ATP + Acetyl-CoA + HCO3- <=> ADP + Orthophosphate + Malonyl-CoA (R00742, EC 6.4.1.2). Catalysed by acetyl-CoA carboxylase, biotin carboxylase subunit: accC (L21SP3_01262); acetyl-CoA carboxylase carboxyl transferase subunit alpha: accA (L21SP3_00249); acetyl-CoA carboxylase carboxyl transferase subunit beta: accD (L21SP3_00197); acetyl-CoA carboxylase biotin carboxyl carrier protein: accB (L21SP3_01263).
  Fumarate <=> (S)-Malate. (S)-Malate <=> Fumarate + H2O (R01082, EC 4.2.1.2). Catalysed by fumarate hydratase subunit alpha: ttdA (L21SP3_00854); fumarate hydratase subunit beta: fumB (L21SP3_00235).
  Pyruvate => Phosphoenolpyruvate. ATP + Pyruvate + Orthophosphate <=> AMP + Phosphoenolpyruvate + Diphosphate (R00206, EC 2.7.9.1). Catalysed by pyruvate, orthophosphate dikinase: ppdK (L21SP3_02102).
  Pyruvate => Oxaloacetate. ATP + Pyruvate + HCO3- <=> ADP + Orthophosphate + Oxaloacetate (R00344, EC 6.4.1.1). Catalysed by pyruvate carboxylase subunit B: cfiA (L21SP3_02221).
  Succinyl-CoA <=> 2-Oxoglutarate. 2 Reduced ferredoxin + Succinyl-CoA + CO2 + 2 H+ <=> 2 Oxidized ferredoxin + 2-Oxoglutarate + CoA (R01197, EC 1.2.7.11, 1.2.7.3). Catalysed by 2-oxoglutarate/2-oxoacid ferredoxin oxidoreductase subunit alpha: korA_2; 2-oxoglutarate/2-oxoacid ferredoxin oxidoreductase subunit beta: korB_2.
  Glycine => L-Serine. 5,10-Methylenetetrahydrofolate + Glycine + H2O <=> Tetrahydrofolate + L-Serine (R00945, EC 2.1.2.1). Catalysed by glycine hydroxymethyltransferase: glyA (L21SP3_00875).
  (S)-Malate <=> Pyruvate. (S)-Malate + NAD+ <=> Pyruvate + CO2 + NADH + H+ (R00214, EC 1.1.1.38). Catalysed by malate dehydrogenase (oxaloacetate-decarboxylating): maeB (L21SP3_00016).
  Acetate => Acetyl-CoA. ATP + Acetate + CoA <=> AMP + Diphosphate + Acetyl-CoA (R00235, EC 6.2.1.1). Catalysed by acetyl-CoA synthetase: acsA (L21SP3_00655).
  Formate + Tetrahydrofolate => 10-Formyltetrahydrofolate. Tetrahydrofolate + Formate + ATP <=> ADP + Orthophosphate + 10-Formyltetrahydrofolate (R00943, EC 6.3.4.3). Catalysed by formate--tetrahydrofolate ligase: fhs (L21SP3_00111).
  10-Formyltetrahydrofolate => 5,10-Methenyltetrahydrofolate. 5,10-Methenyltetrahydrofolate + H2O <=> 10-Formyltetrahydrofolate + H+ (R01655, EC 3.5.4.9). Catalysed by methylenetetrahydrofolate dehydrogenase (NADP+) / methenyltetrahydrofolate cyclohydrolase: folD (L21SP3_00800).
  5,10-Methenyltetrahydrofolate => 5,10-Methylenetetrahydrofolate. 5,10-Methylenetetrahydrofolate + NADP+ <=> 5,10-Methenyltetrahydrofolate + NADPH (R01220, EC 1.5.1.5). Catalysed by methylenetetrahydrofolate dehydrogenase (NADP+) / methenyltetrahydrofolate cyclohydrolase: folD.
  5-Methyltetrahydrofolate + CO => Acetyl-CoA + Tetrahydrofolate. Tetrahydrofolate + Acetyl-CoA <=> 5-Methyltetrahydrofolate + CoA + CO (R10243, EC 2.1.1.258). Catalysed by 5-methyltetrahydrofolate corrinoid/iron sulfur protein methyltransferase: acsE (L21SP3_00049).
  3-Phospho-D-glycerate => 3-Phosphonooxypyruvate. 3-Phospho-D-glycerate + NAD+ <=> 3-Phosphonooxypyruvate + NADH + H+ (R01513, EC 1.1.1.95). Catalysed by D-3-phosphoglycerate dehydrogenase / 2-oxoglutarate reductase: serA (L21SP3_00530).
  D-Ribose 5-phosphate <=> 5-Phospho-alpha-D-ribose 1-diphosphate. ATP + D-Ribose 5-phosphate <=> AMP + 5-Phospho-alpha-D-ribose 1-diphosphate (R01049, EC 2.7.6.1). Catalysed by ribose-phosphate pyrophosphokinase: prs (L21SP3_00412).
  (Z)-But-2-ene-1,2,3-tricarboxylate <=> (2S,3R)-3-Hydroxybutane-1,2,3-tricarboxylate. (2S,3R)-3-Hydroxybutane-1,2,3-tricarboxylate <=> (Z)-But-2-ene-1,2,3-tricarboxylate + H2O (R04425, EC 4.2.1.99). Catalysed by aconitate hydratase A / 2-methylisocitrate dehydratase: hacA.
  2-Oxoglutarate => Succinyl-CoA. 2-Oxoglutarate + CoA + NAD+ <=> Succinyl-CoA + CO2 + NADH + H+ (R08549, EC 1.2.1.105). Catalysed by dihydrolipoyl dehydrogenase: L21SP3_01282, lpd.
  alpha-D-Glucose 6-phosphate <=> beta-D-Fructose 6-phosphate (R02740, EC 5.3.1.9). Catalysed by glucose-6-phosphate isomerase: pgi.
  D-Glucono-1,5-lactone => D-Gluconic acid. D-Glucono-1,5-lactone + H2O <=> D-Gluconic acid (R01519, EC 3.1.1.17). Catalysed by gluconolactonase: bsaA (L21SP3_01782).

This pathway is Carbon metabolism - Sedimentisphaera cyanobacteriorum L21-RPul-D3.
KEGG pathway pbu01200
Class: Pathway map

[Modules complete in this genome]
  Cysteine biosynthesis, serine => cysteine (M00021)
  Citrate cycle, first carbon oxidation, oxaloacetate => 2-oxoglutarate (M00010)
  PRPP biosynthesis, ribose-5P => PRPP (M00005)
  Phosphate acetyltransferase-acetate kinase pathway, acetyl-CoA => acetate (M00579)
  Pyruvate oxidation, pyruvate => acetyl-CoA (M00307)
